A KEGG organism pathway
Organism: Pseudonocardia sp. HH130630-07 (Prokaryotes > Bacteria > Actinomycetota > Pseudonocardia)
Derived from the reference map by orthology, which does not show that the pathway is active here.
Only part of this genome's gene assignments is listed here.

Reactions:
- Propanoyl-CoA <=> Propenoyl-CoA. Propanoyl-CoA + Oxygen <=> Propenoyl-CoA + Hydrogen peroxide (R12356, EC 1.3.3.6). Catalysed by acyl-CoA oxidase: AFB00_12665.
- Propenoyl-CoA <=> 3-Hydroxypropionyl-CoA. 3-Hydroxypropionyl-CoA <=> Propenoyl-CoA + H2O (R03045, EC 4.2.1.17). Catalysed by enoyl-CoA hydratase: AFB00_04460, AFB00_14675; 3-hydroxyacyl-CoA dehydrogenase / enoyl-CoA hydratase / 3-hydroxybutyryl-CoA epimerase: AFB00_07845.
- 3-Oxopropanoate => Acetyl-CoA. 3-Oxopropanoate + CoA + NAD+ <=> Acetyl-CoA + CO2 + NADH + H+ (R00705, EC 1.2.1.18, 1.2.1.27). Catalysed by malonate-semialdehyde dehydrogenase (acetylating) / methylmalonate-semialdehyde dehydrogenase: AFB00_24950, AFB00_25425.
- 3-Oxopropanoate => Acetyl-CoA. 3-Oxopropanoate + CoA + NADP+ <=> Acetyl-CoA + CO2 + NADPH + H+ (R00706, EC 1.2.1.18). Catalysed by malonate-semialdehyde dehydrogenase (acetylating) / methylmalonate-semialdehyde dehydrogenase: AFB00_24950, AFB00_25425.
- beta-Alanine <=> 3-Oxopropanoate. beta-Alanine + 2-Oxoglutarate <=> 3-Oxopropanoate + L-Glutamate (R00908, EC 2.6.1.19). Catalysed by 4-aminobutyrate aminotransferase: AFB00_06180.
- beta-Alanine => Pantothenate. ATP + (R)-Pantoate + beta-Alanine <=> AMP + Diphosphate + Pantothenate (R02473, EC 6.3.2.1). Catalysed by pantoate--beta-alanine ligase: AFB00_13000.
- L-Aspartate => beta-Alanine. L-Aspartate <=> beta-Alanine + CO2 (R00489, EC 4.1.1.11). Catalysed by aspartate 1-decarboxylase: AFB00_13005, AFB00_29595.
- 3-Ureidopropionate <=> beta-Alanine. 3-Ureidopropionate + H2O <=> beta-Alanine + CO2 + Ammonia (R00905, EC 3.5.1.6). Catalysed by beta-ureidopropionase / N-carbamoyl-L-amino-acid hydrolase: AFB00_27460.
- 3-Aminopropanal => beta-Alanine. 3-Aminopropanal + NAD+ + H2O <=> beta-Alanine + NADH + H+ (R00904, EC 1.2.1.3). Catalysed by aldehyde dehydrogenase (NAD+): AFB00_24585, AFB00_27180.
- 4-Aminobutyraldehyde => 4-Aminobutanoate. 4-Aminobutyraldehyde + NAD+ + H2O <=> 4-Aminobutanoate + NADH + H+ (R02549, EC 1.2.1.3). Catalysed by aldehyde dehydrogenase (NAD+): AFB00_24585, AFB00_27180.
- 1,3-Diaminopropane => 3-Aminopropanal. 1,3-Diaminopropane + Oxygen + H2O <=> 3-Aminopropanal + Ammonia + Hydrogen peroxide (R03139, EC 1.4.3.21). Catalysed by primary-amine oxidase: AFB00_02095.

The pathway described above: beta-Alanine metabolism - Pseudonocardia sp. HH130630-07
KEGG pathway phh00410
Class: Metabolism > Metabolism of other amino acids
